De Novo Triacylglycerol Biosynthesis TG(i-22:0/22:0/16:0) (PW150635)

Organism: Mus musculus
Category: Metabolic
Propagated by homology from PW042807

Description
A triglyceride (TG, triacylglycerol, TAG, or triacylglyceride) is an ester derived from glycerol and three fatty acids. Triglycerides are the main constituents of body fat in humans and other animals, as well as vegetable fat. They are also present in the blood to enable the bidirectional transference of adipose fat and blood glucose from the liver, and are a major component of human skin oils. (Wikipedia) De novo biosynthesis of triglycerides is also known as the phosphatidic acid pathway, and it is mainly associated with the liver and adipose tissue. All membrane-localized enzymes are coloured dark green in the image. First, dihydroxyacetone phosphate (or glycerone phosphate) from glycolysis is used by the cytosolic enzyme glycerol-3-phosphate dehydrogenase [NAD(+)] to synthesize sn-glycerol 3-phosphate. Second, the mitochondrial outer membrane enzyme glycerol-3-phosphate acyltransferase esterifies an acyl-group to the sn-1 position of sn-glycerol 3-phosphate to form 1-acyl-sn-glycerol 3-phosphate (lysophosphatidic acid or LPA). The next three steps are localized to the endoplasmic reticulum membrane. The enzyme 1-acyl-sn-glycerol-3-phosphate acyltransferase converts LPA into phosphatidic acid (1,2-diacyl-sn-glycerol 3-phosphate) by esterifying an acyl-group to the sn-2 position of the glycerol backbone. Next, magnesium-dependent phosphatidate phosphatase catalyzes the conversion of phosphatidic acid into diacylglycerol. Last, the enzyme diacylglycerol O-acyltransferase synthesizes triacylglycerol from diacylglycerol and a fatty acyl-CoA.

Proteins
Glycerol-3-phosphate dehydrogenase [NAD(+)], cytoplasmic (Gpd1, P13707)

Metabolites
Coenzyme A; DG(i-22:0/22:0/0:0); Dihydroxyacetone phosphate; Docosanoyl-CoA; Glycerol 3-phosphate; Hydrogen Ion; Isodocosanoyl-CoA; LysoPA(i-22:0/0:0); NAD; NADH; PA(i-22:0/22:0); Phosphate; TG(i-22:0/22:0/16:0); Water

Reactions among these elements
1. Dihydroxyacetone phosphate + NADH => Glycerol 3-phosphate + NAD; catalysed by Glycerol-3-phosphate dehydrogenase [NAD(+)], cytoplasmic (Gpd1)
2. Isodocosanoyl-CoA + Glycerol 3-phosphate => Coenzyme A + LysoPA(i-22:0/0:0); catalysed by Glycerol-3-phosphate acyltransferase (Gpam)
3. LysoPA(i-22:0/0:0) + Docosanoyl-CoA => Coenzyme A + PA(i-22:0/22:0); catalysed by 1-Acyl-sn-glycerol-3-phosphate acyltransferase
4. PA(i-22:0/22:0) + Water => DG(i-22:0/22:0/0:0) + Phosphate; catalysed by Phosphatidate phosphatase